One subsystem of Lactobacillus brevis strain D7 (Tjmoutinho/Lactobacillus), a genome-scale metabolic model of Levilactobacillus brevis: 7 reactions and 6 genes.
The model file names no subsystems; reactions are grouped by the subsystem or pathway that their identifiers have in BiGG, VMH, KEGG or MetaCyc, so a group may be only a fragment of its pathway.

1. (R)-Glycerate:NAD+ oxidoreductase, EC 1.1.1.60
   NAD + Glycerate ⇌ NADH + H+ + Tartronate semialdehyde  (cytosol)
   Genes: 1580_._148_._peg_._2082 or 1580_._148_._peg_._2082

2. (R)-Glycerate:NADP+ oxidoreductase, EC 1.1.1.60
   NADP + Glycerate ⇌ NADPH + H+ + Tartronate semialdehyde  (cytosol)
   Genes: 1580_._148_._peg_._2082 or 1580_._148_._peg_._2082

3. Glycolate:NADP+ oxidoreductase, EC 1.1.1.26, 1.1.1.79
   NADP + Glycolate ⇌ NADPH + Glyoxalate + H+  (cytosol)
   Genes: 1580_._148_._peg_._1795 and 1580_._148_._peg_._1795

4. Glycolate:NAD+ oxidoreductase, EC 1.1.1.26, 1.1.1.29, 1.1.99.14
   NAD + Glycolate ⇌ NADH + Glyoxalate + H+  (cytosol)
   Genes: (1580_._148_._peg_._1795 and 1580_._148_._peg_._1795) or 1580_._148_._peg_._1795

5. 4-hydroxy-2-oxoglutarate glyoxylate-lyase (pyruvate-forming), EC 4.1.3.16, 4.1.3.42
   4-Hydroxy-2-oxoglutarate ⇌ Pyruvate + Glyoxalate  (cytosol)
   Genes: (1580_._148_._peg_._389 and 1580_._148_._peg_._389) or 1580_._148_._peg_._389

6. Oxalate:CoA ligase (AMP-forming), EC 6.2.1.8
   ATP + CoA + Oxalate ⇌ PPi + AMP + Oxalyl-CoA  (cytosol)
   Genes: 1580_._148_._peg_._539

7. hydroxypyruvate carboxy-lyase (glycolaldehyde-forming), EC 4.1.1.40
   H+ + Hydroxypyruvate ⇌ CO2 + Glycolaldehyde  (cytosol)
   Genes: 1580_._148_._peg_._2257 or 1580_._148_._peg_._2258

Genes: 1580_._148_._peg_._2082, 1580_._148_._peg_._1795, 1580_._148_._peg_._539, 1580_._148_._peg_._389, 1580_._148_._peg_._2257, 1580_._148_._peg_._2258

Subsystem: Glyoxylate and dicarboxylate metabolism